One subsystem of 2014_05_09_dde_model (marichards/methanococcus), a genome-scale metabolic model of an organism or community that the file does not name: 8 reactions and 5 genes.
The model file names no subsystems; reactions are grouped by the subsystem or pathway that their identifiers have in BiGG, VMH, KEGG or MetaCyc, so a group may be only a fragment of its pathway.

1. Acetyl-CoA:D-glucosamine-1-phosphate N-acetyltransferase, EC 2.3.1.157
   D-Glucosamine1-phosphate + Acetyl-CoA -> H + N-Acetyl-D-glucosamine1-phosphate + CoA  (cytosol)
   Genes: mmp1076 and mmp1076

2. UTP:N-acetyl-alpha-D-glucosamine-1-phosphate uridylyltransferase, EC 2.7.7.23
   N-Acetyl-D-glucosamine1-phosphate + UTP <-> PPi + UDP-N-acetylglucosamine  (cytosol)
   Genes: mmp1076 and mmp1076

3. UDP-N-acetyl-D-glucosamine 4-epimerase, EC 5.1.3.2, 5.1.3.7
   UDP-N-acetylglucosamine <-> UDP-N-acetyl-D-galactosamine  (cytosol)
   Genes: mmp1090

4. UDP-N-acetyl-D-glucosamine 2-epimerase, EC 3.2.1.183, 5.1.3.14
   H2O + UDP-N-acetylglucosamine -> UDP + N-Acetyl-D-mannosamine  (cytosol)
   Genes: mmp0705 or mmp0357

5. UDP-N-acetyl-D-glucosamine 2-epimerase, EC 5.1.3.14
   UDP-N-acetylglucosamine <-> UDP-N-acetyl-D-mannosamine  (cytosol)
   Genes: mmp0705 or mmp0357

6. Phosphoenolpyruvate:UDP-N-acetyl-D-glucosamine, EC 2.5.1.7
   Phosphoenolpyruvate + UDP-N-acetylglucosamine -> H + Phosphate + UDP-N-acetylglucosamine_enolpyruvate  (cytosol)

7. UDP-N-acetylmuramate:NADP+ oxidoreductase, EC 1.1.1.158, 1.3.1.98
   H + NADPH + UDP-N-acetylglucosamine_enolpyruvate -> NADP + UDP-MurNAc  (cytosol)

8. D-Glucosamine 1-phosphate 1,6-phosphomutase, EC 5.4.2.10
   D-Glucosamine1-phosphate <-> D-Glucosamine_phosphate  (cytosol)
   Genes: mmp1077

Subsystem: Amino sugar and nucleotide sugar metabolism